One subsystem of AGORA2 Bacteroides uniformis dnLKV2, a genome-scale metabolic model of Bacteroides uniformis dnLKV2, version 2.01: 905 reactions (part 5 of 5).

- R-7-Hydroxy Warfarin Glucuronate [extracellular space] ⇌ R-7-Hydroxy Warfarin Glucuronate [periplasm]. R-7-Hydroxy Warfarin Glucuronate diffusion extracellular to periplasm, no gene assigned.
- R-7-Hydroxy Warfarin Glucuronate [periplasm] + H+ [periplasm] → R-7-Hydroxy Warfarin Glucuronate [cytosol] + H+ [cytosol]. Glucuronate transport in via proton symport R-7-Hydroxy Warfarin Glucuronate, periplasmatic, no gene assigned.
- R-7-Hydroxywarfarin [cytosol] → R-7-Hydroxywarfarin [periplasm]. beta-glucuronidase reaction product export R-7-Hydroxywarfarin, periplasmatic, no gene assigned.
- R-7-Hydroxywarfarin [extracellular space] ⇌ R-7-Hydroxywarfarin [periplasm]. R-7-Hydroxywarfarin diffusion extracellular to periplasm, no gene assigned.
- R-8-Hydroxywarfarin Glucuronate [extracellular space] ⇌ R-8-Hydroxywarfarin Glucuronate [periplasm]. R-8-Hydroxywarfarin Glucuronate diffusion extracellular to periplasm, no gene assigned.
- R-8-Hydroxywarfarin Glucuronate [periplasm] + H+ [periplasm] → R-8-Hydroxywarfarin Glucuronate [cytosol] + H+ [cytosol]. Glucuronate transport in via proton symport R-8-Hydroxywarfarin Glucuronate, periplasmatic, no gene assigned.
- R-8-Hydroxywarfarin [cytosol] → R-8-Hydroxywarfarin [periplasm]. beta-glucuronidase reaction product export R-8-Hydroxywarfarin, periplasmatic, no gene assigned.
- R-8-Hydroxywarfarin [extracellular space] ⇌ R-8-Hydroxywarfarin [periplasm]. R-8-Hydroxywarfarin diffusion extracellular to periplasm, no gene assigned.
- Sb-611855 (Intermediate Of M3) [cytosol] → Sb-611855 (Intermediate Of M3) [periplasm]. beta-glucuronidase reaction product export Sb-611855 (Intermediate Of M3), periplasmatic, no gene assigned.
- Sb-611855 (Intermediate Of M3) [extracellular space] ⇌ Sb-611855 (Intermediate Of M3) [periplasm]. Sb-611855 (Intermediate Of M3) diffusion extracellular to periplasm, no gene assigned.
- Sb_Y (Intermediate Of M4) [cytosol] → Sb_Y (Intermediate Of M4) [periplasm]. beta-glucuronidase reaction product export Sb_Y (Intermediate Of M4), periplasmatic, no gene assigned.
- Sb_Y (Intermediate Of M4) [extracellular space] ⇌ Sb_Y (Intermediate Of M4) [periplasm]. Sb_Y (Intermediate Of M4) diffusion extracellular to periplasm, no gene assigned.
- SCH 488128 [extracellular space] ⇌ SCH 488128 [periplasm]. SCH 488128 diffusion extracellular to periplasm, no gene assigned.
- H+ [periplasm] + SCH 488128 [periplasm] → H+ [cytosol] + SCH 488128 [cytosol]. Glucuronate transport in via proton symport SCH 488128, periplasmatic, no gene assigned.
- SCH 57871 Glucuronide [extracellular space] ⇌ SCH 57871 Glucuronide [periplasm]. SCH 57871 Glucuronide diffusion extracellular to periplasm, no gene assigned.
- H+ [periplasm] + SCH 57871 Glucuronide [periplasm] → H+ [cytosol] + SCH 57871 Glucuronide [cytosol]. Glucuronate transport in via proton symport SCH 57871 Glucuronide, periplasmatic, no gene assigned.
- SCH 57871 [cytosol] → SCH 57871 [periplasm]. beta-glucuronidase reaction product export SCH 57871, periplasmatic, no gene assigned.
- SCH 57871 [extracellular space] ⇌ SCH 57871 [periplasm]. SCH 57871 diffusion extracellular to periplasm, no gene assigned.
- L-serine [extracellular space] ⇌ L-serine [periplasm]. L-serine diffusion extracellular to periplasm, no gene assigned.
- H+ [periplasm] + L-serine [periplasm] ⇌ H+ [cytosol] + L-serine [cytosol]. L-serine reversible transport via proton symport, periplasmatic, no gene assigned.
- Nw 1689 Acyl Glucuronide [extracellular space] ⇌ Nw 1689 Acyl Glucuronide [periplasm]. Nw 1689 Acyl Glucuronide diffusion extracellular to periplasm, no gene assigned.
- H+ [periplasm] + Nw 1689 Acyl Glucuronide [periplasm] → H+ [cytosol] + Nw 1689 Acyl Glucuronide [cytosol]. Glucuronate transport in via proton symport Nw 1689 Acyl Glucuronide, periplasmatic, no gene assigned.
- Nw 1689 (N-Dealkylated Safinamide) [cytosol] → Nw 1689 (N-Dealkylated Safinamide) [periplasm]. beta-glucuronidase reaction product export Nw 1689 (N-Dealkylated Safinamide), periplasmatic, no gene assigned.
- Nw 1689 (N-Dealkylated Safinamide) [extracellular space] ⇌ Nw 1689 (N-Dealkylated Safinamide) [periplasm]. Nw 1689 (N-Dealkylated Safinamide) diffusion extracellular to periplasm, no gene assigned.
- Sulfathiazole Glucuronide [extracellular space] ⇌ Sulfathiazole Glucuronide [periplasm]. Sulfathiazole Glucuronide diffusion extracellular to periplasm, no gene assigned.
- H+ [periplasm] + Sulfathiazole Glucuronide [periplasm] → H+ [cytosol] + Sulfathiazole Glucuronide [cytosol]. Glucuronate transport in via proton symport Sulfathiazole Glucuronide, periplasmatic, no gene assigned.
- Sulfathiazole [cytosol] → Sulfathiazole [periplasm]. beta-glucuronidase reaction product export Sulfathiazole, periplasmatic, no gene assigned.
- Sulfathiazole [extracellular space] ⇌ Sulfathiazole [periplasm]. Sulfathiazole diffusion extracellular to periplasm, no gene assigned.
- Siroheme [extracellular space] ⇌ Siroheme [periplasm]. Siroheme diffusion extracellular to periplasm, no gene assigned.
- ATP [cytosol] + H2O [cytosol] + Siroheme [periplasm] → ADP [cytosol] + H+ [cytosol] + phosphate [cytosol] + Siroheme [cytosol]. Siroheme transport via ABC system, periplasmatic, no gene assigned.
- simvastatin-acyl-glucuronide [extracellular space] ⇌ simvastatin-acyl-glucuronide [periplasm]. simvastatin-acyl-glucuronide diffusion extracellular to periplasm, no gene assigned.
- H+ [periplasm] + simvastatin-acyl-glucuronide [periplasm] → H+ [cytosol] + simvastatin-acyl-glucuronide [cytosol]. Glucuronate transport in via proton symport simvastatin-acyl-glucuronide, periplasmatic, no gene assigned.
- 2-Sulfamoylacetylphenol Glucuronide [extracellular space] ⇌ 2-Sulfamoylacetylphenol Glucuronide [periplasm]. 2-Sulfamoylacetylphenol Glucuronide diffusion extracellular to periplasm, no gene assigned.
- H+ [periplasm] + 2-Sulfamoylacetylphenol Glucuronide [periplasm] → H+ [cytosol] + 2-Sulfamoylacetylphenol Glucuronide [cytosol]. Glucuronate transport in via proton symport 2-Sulfamoylacetylphenol Glucuronide, periplasmatic, no gene assigned.
- 2-Sulfamoylacetylphenol [cytosol] → 2-Sulfamoylacetylphenol [periplasm]. beta-glucuronidase reaction product export 2-Sulfamoylacetylphenol, periplasmatic, no gene assigned.
- 2-Sulfamoylacetylphenol [extracellular space] ⇌ 2-Sulfamoylacetylphenol [periplasm]. 2-Sulfamoylacetylphenol diffusion extracellular to periplasm, no gene assigned.
- simvastatin dihydroxy acid form [cytosol] → simvastatin dihydroxy acid form [periplasm]. beta-glucuronidase reaction product export simvastatin dihydroxy acid form, periplasmatic, no gene assigned.
- simvastatin dihydroxy acid form [extracellular space] ⇌ simvastatin dihydroxy acid form [periplasm]. simvastatin dihydroxy acid form diffusion extracellular to periplasm, no gene assigned.
- SN38 glucuronide [extracellular space] ⇌ SN38 glucuronide [periplasm]. SN38 glucuronide diffusion extracellular to periplasm, no gene assigned.
- H+ [periplasm] + SN38 glucuronide [periplasm] → H+ [cytosol] + SN38 glucuronide [cytosol]. Glucuronate transport in via proton symport SN38 glucuronide, periplasmatic, no gene assigned.
- SN-38 [cytosol] → SN-38 [periplasm]. beta-glucuronidase reaction product export SN-38 (active metabolite of irinotecan), periplasmatic, no gene assigned.
- SN-38 [extracellular space] ⇌ SN-38 [periplasm]. SN-38 diffusion extracellular to periplasm, no gene assigned.
- sulfate [extracellular space] ⇌ sulfate [periplasm]. sulfate diffusion extracellular to periplasm, no gene assigned.
- H+ [periplasm] + sulfate [periplasm] ⇌ H+ [cytosol] + sulfate [cytosol]. sulfate transport in via proton symport, periplasmatic, no gene assigned.
- Spermidine [extracellular space] ⇌ Spermidine [periplasm]. Spermidine diffusion extracellular to periplasm, no gene assigned.
- ATP [cytosol] + H2O [cytosol] + Spermidine [periplasm] → ADP [cytosol] + H+ [cytosol] + phosphate [cytosol] + Spermidine [cytosol]. spermidine transport via ABC system, periplasmatic (EC 3.6.3.31), no gene assigned.
- Sulfinpyrazone Glucuronide [extracellular space] ⇌ Sulfinpyrazone Glucuronide [periplasm]. Sulfinpyrazone Glucuronide diffusion extracellular to periplasm, no gene assigned.
- H+ [periplasm] + Sulfinpyrazone Glucuronide [periplasm] → H+ [cytosol] + Sulfinpyrazone Glucuronide [cytosol]. Glucuronate transport in via proton symport Sulfinpyrazone Glucuronide, periplasmatic, no gene assigned.
- Sulfinpyrazone Sulfone Glucuronide [extracellular space] ⇌ Sulfinpyrazone Sulfone Glucuronide [periplasm]. Sulfinpyrazone Sulfone Glucuronide diffusion extracellular to periplasm, no gene assigned.
- H+ [periplasm] + Sulfinpyrazone Sulfone Glucuronide [periplasm] → H+ [cytosol] + Sulfinpyrazone Sulfone Glucuronide [cytosol]. Glucuronate transport in via proton symport Sulfinpyrazone Sulfone Glucuronide, periplasmatic, no gene assigned.
- Sulfinpyrazone Sulfone [cytosol] → Sulfinpyrazone Sulfone [periplasm]. beta-glucuronidase reaction product export Sulfinpyrazone Sulfone, periplasmatic, no gene assigned.
- Sulfinpyrazone Sulfone [extracellular space] ⇌ Sulfinpyrazone Sulfone [periplasm]. Sulfinpyrazone Sulfone diffusion extracellular to periplasm, no gene assigned.
- Sulfinpyrazone [cytosol] → Sulfinpyrazone [periplasm]. beta-glucuronidase reaction product export Sulfinpyrazone, periplasmatic, no gene assigned.
- Sulfinpyrazone [extracellular space] ⇌ Sulfinpyrazone [periplasm]. Sulfinpyrazone diffusion extracellular to periplasm, no gene assigned.
- Sorivudine [extracellular space] ⇌ Sorivudine [periplasm]. Sorivudine diffusion extracellular to periplasm, no gene assigned.
- H+ [periplasm] + Sorivudine [periplasm] → H+ [cytosol] + Sorivudine [cytosol]. Sorivudine transport in via proton symport, periplasmatic, no gene assigned.
- Sitagliptin M3 (Ether Glucuronide Conjugate Of A Hydroxylated Derivative) [extracellular space] ⇌ Sitagliptin M3 (Ether Glucuronide Conjugate Of A Hydroxylated Derivative) [periplasm]. Sitagliptin M3 (Ether Glucuronide Conjugate Of A Hydroxylated Derivative) diffusion extracellular to periplasm, no gene assigned.
- H+ [periplasm] + Sitagliptin M3 (Ether Glucuronide Conjugate Of A Hydroxylated Derivative) [periplasm] → H+ [cytosol] + Sitagliptin M3 (Ether Glucuronide Conjugate Of A Hydroxylated Derivative) [cytosol]. Glucuronate transport in via proton symport Sitagliptin M3 (Ether Glucuronide Conjugate Of A Hydroxylated Derivative), periplasm... <Preview truncated at 128 characters>, no gene assigned.
- Sitagliptin M4 (N-Carbomyl Glucuronide Conjugate) [extracellular space] ⇌ Sitagliptin M4 (N-Carbomyl Glucuronide Conjugate) [periplasm]. Sitagliptin M4 (N-Carbomyl Glucuronide Conjugate) diffusion extracellular to periplasm, no gene assigned.
- H+ [periplasm] + Sitagliptin M4 (N-Carbomyl Glucuronide Conjugate) [periplasm] → H+ [cytosol] + Sitagliptin M4 (N-Carbomyl Glucuronide Conjugate) [cytosol]. Glucuronate transport in via proton symport Sitagliptin M4 (N-Carbomyl Glucuronide Conjugate), periplasmatic, no gene assigned.
- Sitagliptin [cytosol] → Sitagliptin [periplasm]. beta-glucuronidase reaction product export Sitagliptin, periplasmatic, no gene assigned.
- Sitagliptin [extracellular space] ⇌ Sitagliptin [periplasm]. Sitagliptin diffusion extracellular to periplasm, no gene assigned.
- Stachyose [extracellular space] ⇌ Stachyose [periplasm]. Stachyose diffusion extracellular to periplasm, no gene assigned.
- ATP [cytosol] + H2O [cytosol] + Stachyose [periplasm] → ADP [cytosol] + H+ [cytosol] + phosphate [cytosol] + Stachyose [cytosol]. stachyose transport via ABC system (import), periplasmatic, no gene assigned.
- Succinate [extracellular space] ⇌ Succinate [periplasm]. Succinate diffusion extracellular to periplasm, no gene assigned.
- H+ [periplasm] + Succinate [periplasm] ⇌ H+ [cytosol] + Succinate [cytosol]. succinate transport via proton symport, periplasmatic, no gene assigned.
- Sucrose [extracellular space] ⇌ Sucrose [periplasm]. Sucrose diffusion extracellular to periplasm, no gene assigned.
- H+ [periplasm] + Sucrose [periplasm] → H+ [cytosol] + Sucrose [cytosol]. sucrose transport in via proton symport, periplasmatic, no gene assigned.
- S-4-Hydroxywarfarin Glucuronate [extracellular space] ⇌ S-4-Hydroxywarfarin Glucuronate [periplasm]. S-4-Hydroxywarfarin Glucuronate diffusion extracellular to periplasm, no gene assigned.
- S-4-Hydroxywarfarin Glucuronate [periplasm] + H+ [periplasm] → S-4-Hydroxywarfarin Glucuronate [cytosol] + H+ [cytosol]. Glucuronate transport in via proton symport S-4-Hydroxywarfarin Glucuronate, periplasmatic, no gene assigned.
- S-4-Hydroxywarfarin [cytosol] → S-4-Hydroxywarfarin [periplasm]. beta-glucuronidase reaction product export S-4-Hydroxywarfarin, periplasmatic, no gene assigned.
- S-4-Hydroxywarfarin [extracellular space] ⇌ S-4-Hydroxywarfarin [periplasm]. S-4-Hydroxywarfarin diffusion extracellular to periplasm, no gene assigned.
- S-6-Hydroxywarfarin Glucuronate [extracellular space] ⇌ S-6-Hydroxywarfarin Glucuronate [periplasm]. S-6-Hydroxywarfarin Glucuronate diffusion extracellular to periplasm, no gene assigned.
- S-6-Hydroxywarfarin Glucuronate [periplasm] + H+ [periplasm] → S-6-Hydroxywarfarin Glucuronate [cytosol] + H+ [cytosol]. Glucuronate transport in via proton symport S-6-Hydroxywarfarin Glucuronate, periplasmatic, no gene assigned.
- S-6-Hydroxywarfarin [cytosol] → S-6-Hydroxywarfarin [periplasm]. beta-glucuronidase reaction product export S-6-Hydroxywarfarin, periplasmatic, no gene assigned.
- S-6-Hydroxywarfarin [extracellular space] ⇌ S-6-Hydroxywarfarin [periplasm]. S-6-Hydroxywarfarin diffusion extracellular to periplasm, no gene assigned.
- N-(2-Methyl-3-Chlorophenyl)-Anthranilic Acid [extracellular space] ⇌ N-(2-Methyl-3-Chlorophenyl)-Anthranilic Acid [periplasm]. N-(2-Methyl-3-Chlorophenyl)-Anthranilic Acid diffusion extracellular to periplasm, no gene assigned.
- H+ [periplasm] + N-(2-Methyl-3-Chlorophenyl)-Anthranilic Acid [periplasm] → H+ [cytosol] + N-(2-Methyl-3-Chlorophenyl)-Anthranilic Acid [cytosol]. Glucuronate transport in via proton symport N-(2-Methyl-3-Chlorophenyl)-Anthranilic Acid, periplasmatic, no gene assigned.
- Taurine [extracellular space] ⇌ Taurine [periplasm]. Taurine diffusion extracellular to periplasm, no gene assigned.
- taurocholate [extracellular space] ⇌ taurocholate [periplasm]. Taurocholate diffusion extracellular to periplasm, no gene assigned.
- taurochenodeoxycholate [extracellular space] ⇌ taurochenodeoxycholate [periplasm]. taurochenodeoxycholate diffusion extracellular to periplasm, no gene assigned.
- Taurodeoxycholic acid [extracellular space] ⇌ Taurodeoxycholic acid [periplasm]. Taurodeoxycholic acid diffusion extracellular to periplasm, no gene assigned.
- Troglitazone Glucuronide [extracellular space] ⇌ Troglitazone Glucuronide [periplasm]. Troglitazone Glucuronide diffusion extracellular to periplasm, no gene assigned.
- H+ [periplasm] + Troglitazone Glucuronide [periplasm] → H+ [cytosol] + Troglitazone Glucuronide [cytosol]. Glucuronate transport in via proton symport Troglitazone Glucuronide, periplasmatic, no gene assigned.
- Troglitazone [cytosol] → Troglitazone [periplasm]. beta-glucuronidase reaction product export Troglitazone, periplasmatic, no gene assigned.
- Troglitazone [extracellular space] ⇌ Troglitazone [periplasm]. Troglitazone diffusion extracellular to periplasm, no gene assigned.
- thiomethyl-sulphoxide-conjugate-acetaminophen [cytosol] → thiomethyl-sulphoxide-conjugate-acetaminophen [periplasm]. beta-glucuronidase reaction product export thiomethyl-sulphoxide-conjugate-acetaminophen, periplasmatic, no gene assigned.
- thiomethyl-sulphoxide-conjugate-acetaminophen [extracellular space] ⇌ thiomethyl-sulphoxide-conjugate-acetaminophen [periplasm]. thiomethyl-sulphoxide-conjugate-acetaminophen diffusion extracellular to periplasm, no gene assigned.
- Thymidine [extracellular space] ⇌ Thymidine [periplasm]. Thymidine diffusion extracellular to periplasm, no gene assigned.
- H+ [periplasm] + Thymidine [periplasm] ⇌ H+ [cytosol] + Thymidine [cytosol]. Thymidine Transport in via Proton Symport Reversible, periplasmatic, no gene assigned.
- Tolfenamic Acid 1A [cytosol] → Tolfenamic Acid 1A [periplasm]. beta-glucuronidase reaction product export Tolfenamic Acid 1A, periplasmatic, no gene assigned.
- Tolfenamic Acid 1A [extracellular space] ⇌ Tolfenamic Acid 1A [periplasm]. Tolfenamic Acid 1A diffusion extracellular to periplasm, no gene assigned.
- Tolfenamic Acid 1B [cytosol] → Tolfenamic Acid 1B [periplasm]. beta-glucuronidase reaction product export Tolfenamic Acid 1B, periplasmatic, no gene assigned.
- Tolfenamic Acid 1B [extracellular space] ⇌ Tolfenamic Acid 1B [periplasm]. Tolfenamic Acid 1B diffusion extracellular to periplasm, no gene assigned.
- Tolfenamic Acid 1X [cytosol] → Tolfenamic Acid 1X [periplasm]. beta-glucuronidase reaction product export Tolfenamic Acid 1X, periplasmatic, no gene assigned.
- Tolfenamic Acid 1X [extracellular space] ⇌ Tolfenamic Acid 1X [periplasm]. Tolfenamic Acid 1X diffusion extracellular to periplasm, no gene assigned.
- Tolfenamic Acid 2A [cytosol] → Tolfenamic Acid 2A [periplasm]. beta-glucuronidase reaction product export Tolfenamic Acid 2A, periplasmatic, no gene assigned.
- Tolfenamic Acid 2A [extracellular space] ⇌ Tolfenamic Acid 2A [periplasm]. Tolfenamic Acid 2A diffusion extracellular to periplasm, no gene assigned.
- Tolfenamic Acid 2 [cytosol] → Tolfenamic Acid 2 [periplasm]. beta-glucuronidase reaction product export Tolfenamic Acid 2, periplasmatic, no gene assigned.
- Tolfenamic Acid 2 [extracellular space] ⇌ Tolfenamic Acid 2 [periplasm]. Tolfenamic Acid 2 diffusion extracellular to periplasm, no gene assigned.
- Tolfenamic Acid 3 [cytosol] → Tolfenamic Acid 3 [periplasm]. beta-glucuronidase reaction product export Tolfenamic Acid 3, periplasmatic, no gene assigned.
- Tolfenamic Acid 3 [extracellular space] ⇌ Tolfenamic Acid 3 [periplasm]. Tolfenamic Acid 3 diffusion extracellular to periplasm, no gene assigned.
- Tolfenamic Acid 4 [cytosol] → Tolfenamic Acid 4 [periplasm]. beta-glucuronidase reaction product export Tolfenamic Acid 4, periplasmatic, no gene assigned.
- Tolfenamic Acid 4 [extracellular space] ⇌ Tolfenamic Acid 4 [periplasm]. Tolfenamic Acid 4 diffusion extracellular to periplasm, no gene assigned.
- N-(2-Hydroxymethyl-3-Chlorophenyl)-Anthranilic Acid [extracellular space] ⇌ N-(2-Hydroxymethyl-3-Chlorophenyl)-Anthranilic Acid [periplasm]. N-(2-Hydroxymethyl-3-Chlorophenyl)-Anthranilic Acid  diffusion extracellular to periplasm, no gene assigned.
- H+ [periplasm] + N-(2-Hydroxymethyl-3-Chlorophenyl)-Anthranilic Acid [periplasm] → H+ [cytosol] + N-(2-Hydroxymethyl-3-Chlorophenyl)-Anthranilic Acid [cytosol]. Glucuronate transport in via proton symport N-(2-Hydroxymethyl-3-Chlorophenyl)-Anthranilic Acid, periplasmatic, no gene assigned.
- N-(2-Hydroxymethyl-3-Chloro-4-Hydroxyphenyl)-Anthranilic Acid [extracellular space] ⇌ N-(2-Hydroxymethyl-3-Chloro-4-Hydroxyphenyl)-Anthranilic Acid [periplasm]. N-(2-Hydroxymethyl-3-Chloro-4-Hydroxyphenyl)-Anthranilic Acid  diffusion extracellular to periplasm, no gene assigned.
- H+ [periplasm] + N-(2-Hydroxymethyl-3-Chloro-4-Hydroxyphenyl)-Anthranilic Acid [periplasm] → H+ [cytosol] + N-(2-Hydroxymethyl-3-Chloro-4-Hydroxyphenyl)-Anthranilic Acid [cytosol]. Glucuronate transport in via proton symport N-(2-Hydroxymethyl-3-Chloro-4-Hydroxyphenyl)-Anthranilic Acid, periplasmatic, no gene assigned.
- N-(2-Formyl-3-Chlorophenyl) Anthranilic Acid [extracellular space] ⇌ N-(2-Formyl-3-Chlorophenyl) Anthranilic Acid [periplasm]. N-(2-Formyl-3-Chlorophenyl) Anthranilic Acid  diffusion extracellular to periplasm, no gene assigned.
- H+ [periplasm] + N-(2-Formyl-3-Chlorophenyl) Anthranilic Acid [periplasm] → H+ [cytosol] + N-(2-Formyl-3-Chlorophenyl) Anthranilic Acid [cytosol]. Glucuronate transport in via proton symport N-(2-Formyl-3-Chlorophenyl) Anthranilic Acid, periplasmatic, no gene assigned.
- Tolfenamic Acid M4A [extracellular space] ⇌ Tolfenamic Acid M4A [periplasm]. Tolfenamic Acid M4A diffusion extracellular to periplasm, no gene assigned.
- H+ [periplasm] + Tolfenamic Acid M4A [periplasm] → H+ [cytosol] + Tolfenamic Acid M4A [cytosol]. Glucuronate transport in via proton symport Tolfenamic Acid M4A, periplasmatic, no gene assigned.
- N-(2-Methyl-3- Chloro-4-Hydroxyphenyl)-Anthranilic Acid [extracellular space] ⇌ N-(2-Methyl-3- Chloro-4-Hydroxyphenyl)-Anthranilic Acid [periplasm]. N-(2-Methyl-3- Chloro-4-Hydroxyphenyl)-Anthranilic Acid  diffusion extracellular to periplasm, no gene assigned.
- H+ [periplasm] + N-(2-Methyl-3- Chloro-4-Hydroxyphenyl)-Anthranilic Acid [periplasm] → H+ [cytosol] + N-(2-Methyl-3- Chloro-4-Hydroxyphenyl)-Anthranilic Acid [cytosol]. Glucuronate transport in via proton symport N-(2-Methyl-3- Chloro-4-Hydroxyphenyl)-Anthranilic Acid, periplasmatic, no gene assigned.
- Tolfenamic Acid M5A [extracellular space] ⇌ Tolfenamic Acid M5A [periplasm]. Tolfenamic Acid M5A diffusion extracellular to periplasm, no gene assigned.
- H+ [periplasm] + Tolfenamic Acid M5A [periplasm] → H+ [cytosol] + Tolfenamic Acid M5A [cytosol]. Glucuronate transport in via proton symport Tolfenamic Acid M5A, periplasmatic, no gene assigned.
- Tolfenamic Acid M5B [extracellular space] ⇌ Tolfenamic Acid M5B [periplasm]. Tolfenamic Acid M5B diffusion extracellular to periplasm, no gene assigned.
- H+ [periplasm] + Tolfenamic Acid M5B [periplasm] → H+ [cytosol] + Tolfenamic Acid M5B [cytosol]. Glucuronate transport in via proton symport Tolfenamic Acid M5B, periplasmatic, no gene assigned.
- N-(2-Methyl-3-Chloro-5-Hydroxyphenyl)-Anthranilic Acid [extracellular space] ⇌ N-(2-Methyl-3-Chloro-5-Hydroxyphenyl)-Anthranilic Acid [periplasm]. N-(2-Methyl-3-Chloro-5-Hydroxyphenyl)-Anthranilic Acid  diffusion extracellular to periplasm, no gene assigned.
- H+ [periplasm] + N-(2-Methyl-3-Chloro-5-Hydroxyphenyl)-Anthranilic Acid [periplasm] → H+ [cytosol] + N-(2-Methyl-3-Chloro-5-Hydroxyphenyl)-Anthranilic Acid [cytosol]. Glucuronate transport in via proton symport N-(2-Methyl-3-Chloro-5-Hydroxyphenyl)-Anthranilic Acid, periplasmatic, no gene assigned.
- N-(2-Methyl-3-Chloro-5-Hydroxyphenyl)-Anthranilic Acid [cytosol] → N-(2-Methyl-3-Chloro-5-Hydroxyphenyl)-Anthranilic Acid [periplasm]. beta-glucuronidase reaction product export N-(2-Methyl-3-Chloro-5-Hydroxyphenyl)-Anthranilic Acid, periplasmatic, no gene assigned.
- N-(2-Carboxy-3-Chlorophenyl)-Anthranilic Acid [extracellular space] ⇌ N-(2-Carboxy-3-Chlorophenyl)-Anthranilic Acid [periplasm]. N-(2-Carboxy-3-Chlorophenyl)-Anthranilic Acid  diffusion extracellular to periplasm, no gene assigned.
- H+ [periplasm] + N-(2-Carboxy-3-Chlorophenyl)-Anthranilic Acid [periplasm] → H+ [cytosol] + N-(2-Carboxy-3-Chlorophenyl)-Anthranilic Acid [cytosol]. Glucuronate transport in via proton symport N-(2-Carboxy-3-Chlorophenyl)-Anthranilic Acid, periplasmatic, no gene assigned.
- N-(2-Methyl-3-Chloro-4-Metoxyphenyl)-Anthranilic Acid [extracellular space] ⇌ N-(2-Methyl-3-Chloro-4-Metoxyphenyl)-Anthranilic Acid [periplasm]. N-(2-Methyl-3-Chloro-4-Metoxyphenyl)-Anthranilic Acid  diffusion extracellular to periplasm, no gene assigned.
- H+ [periplasm] + N-(2-Methyl-3-Chloro-4-Metoxyphenyl)-Anthranilic Acid [periplasm] → H+ [cytosol] + N-(2-Methyl-3-Chloro-4-Metoxyphenyl)-Anthranilic Acid [cytosol]. Glucuronate transport in via proton symport N-(2-Methyl-3-Chloro-4-Metoxyphenyl)-Anthranilic Acid, periplasmatic, no gene assigned.
- Tolfenamic Acid [cytosol] → Tolfenamic Acid [periplasm]. beta-glucuronidase reaction product export Tolfenamic Acid, periplasmatic, no gene assigned.
- Tolfenamic Acid [extracellular space] ⇌ Tolfenamic Acid [periplasm]. Tolfenamic Acid diffusion extracellular to periplasm, no gene assigned.
- Telmisartan Glucuronide [extracellular space] ⇌ Telmisartan Glucuronide [periplasm]. Telmisartan Glucuronide diffusion extracellular to periplasm, no gene assigned.
- H+ [periplasm] + Telmisartan Glucuronide [periplasm] → H+ [cytosol] + Telmisartan Glucuronide [cytosol]. Glucuronate transport in via proton symport Telmisartan Glucuronide, periplasmatic, no gene assigned.
- Telmisartan [cytosol] → Telmisartan [periplasm]. beta-glucuronidase reaction product export Telmisartan, periplasmatic, no gene assigned.
- Telmisartan [extracellular space] ⇌ Telmisartan [periplasm]. Telmisartan diffusion extracellular to periplasm, no gene assigned.
- thiomethyl-conjugate-acetaminophen [cytosol] → thiomethyl-conjugate-acetaminophen [periplasm]. beta-glucuronidase reaction product export thiomethyl-conjugate-acetaminophen, periplasmatic, no gene assigned.
- thiomethyl-conjugate-acetaminophen [extracellular space] ⇌ thiomethyl-conjugate-acetaminophen [periplasm]. thiomethyl-conjugate-acetaminophen diffusion extracellular to periplasm, no gene assigned.
- Tolcapone N-Acetyl Amino Glucuronide [extracellular space] ⇌ Tolcapone N-Acetyl Amino Glucuronide [periplasm]. Tolcapone N-Acetyl Amino Glucuronide diffusion extracellular to periplasm, no gene assigned.
- H+ [periplasm] + Tolcapone N-Acetyl Amino Glucuronide [periplasm] → H+ [cytosol] + Tolcapone N-Acetyl Amino Glucuronide [cytosol]. Glucuronate transport in via proton symport Tolcapone N-Acetyl Amino Glucuronide, periplasmatic, no gene assigned.
- Tolcapone N-Acetyl Amino Metabolite [cytosol] → Tolcapone N-Acetyl Amino Metabolite [periplasm]. beta-glucuronidase reaction product export Tolcapone N-Acetyl Amino Metabolite, periplasmatic, no gene assigned.
- Tolcapone N-Acetyl Amino Metabolite [extracellular space] ⇌ Tolcapone N-Acetyl Amino Metabolite [periplasm]. Tolcapone N-Acetyl Amino Metabolite diffusion extracellular to periplasm, no gene assigned.
- Tolcapone Amine Glucuronide [extracellular space] ⇌ Tolcapone Amine Glucuronide [periplasm]. Tolcapone Amine Glucuronide diffusion extracellular to periplasm, no gene assigned.
- H+ [periplasm] + Tolcapone Amine Glucuronide [periplasm] → H+ [cytosol] + Tolcapone Amine Glucuronide [cytosol]. Glucuronate transport in via proton symport Tolcapone Amine Glucuronide, periplasmatic, no gene assigned.
- Tolcapone Amine Derivative [cytosol] → Tolcapone Amine Derivative [periplasm]. beta-glucuronidase reaction product export Tolcapone Amine Derivative, periplasmatic, no gene assigned.
- Tolcapone Amine Derivative [extracellular space] ⇌ Tolcapone Amine Derivative [periplasm]. Tolcapone Amine Derivative diffusion extracellular to periplasm, no gene assigned.
- Tolcapone 3-Beta-D-Glucuronide [extracellular space] ⇌ Tolcapone 3-Beta-D-Glucuronide [periplasm]. Tolcapone 3-Beta-D-Glucuronide diffusion extracellular to periplasm, no gene assigned.
- H+ [periplasm] + Tolcapone 3-Beta-D-Glucuronide [periplasm] → H+ [cytosol] + Tolcapone 3-Beta-D-Glucuronide [cytosol]. Glucuronate transport in via proton symport Tolcapone 3-Beta-D-Glucuronide, periplasmatic, no gene assigned.
- Tolcapone [cytosol] → Tolcapone [periplasm]. beta-glucuronidase reaction product export Tolcapone?Ñ?è, periplasmatic, no gene assigned.
- Tolcapone [extracellular space] ⇌ Tolcapone [periplasm]. Tolcapone?Ñ?è diffusion extracellular to periplasm, no gene assigned.
- Tempol Hydroxylamine [cytosol] → Tempol Hydroxylamine [periplasm]. beta-glucuronidase reaction product export Tempol Hydroxylamine, periplasmatic, no gene assigned.
- Tempol Hydroxylamine [extracellular space] ⇌ Tempol Hydroxylamine [periplasm]. Tempol Hydroxylamine diffusion extracellular to periplasm, no gene assigned.
- Tempol 1-O-Glucuronide And 4-O-Glucoside [extracellular space] ⇌ Tempol 1-O-Glucuronide And 4-O-Glucoside [periplasm]. Tempol 1-O-Glucuronide And 4-O-Glucoside diffusion extracellular to periplasm, no gene assigned.
- H+ [periplasm] + Tempol 1-O-Glucuronide And 4-O-Glucoside [periplasm] → H+ [cytosol] + Tempol 1-O-Glucuronide And 4-O-Glucoside [cytosol]. Glucuronate transport in via proton symport Tempol 1-O-Glucuronide And 4-O-Glucoside, periplasmatic, no gene assigned.
- Tempol 4-O-Glucuronide [extracellular space] ⇌ Tempol 4-O-Glucuronide [periplasm]. Tempol 4-O-Glucuronide diffusion extracellular to periplasm, no gene assigned.
- H+ [periplasm] + Tempol 4-O-Glucuronide [periplasm] → H+ [cytosol] + Tempol 4-O-Glucuronide [cytosol]. Glucuronate transport in via proton symport Tempol 4-O-Glucuronide, periplasmatic, no gene assigned.
- Tempol 4-O-Glucoside [cytosol] → Tempol 4-O-Glucoside [periplasm]. beta-glucuronidase reaction product export Tempol 4-O-Glucoside, periplasmatic, no gene assigned.
- Tempol 4-O-Glucoside [extracellular space] ⇌ Tempol 4-O-Glucoside [periplasm]. Tempol 4-O-Glucoside diffusion extracellular to periplasm, no gene assigned.
- L-tryptophan [extracellular space] ⇌ L-tryptophan [periplasm]. L-tryptophan diffusion extracellular to periplasm, no gene assigned.
- H+ [periplasm] + L-tryptophan [periplasm] ⇌ H+ [cytosol] + L-tryptophan [cytosol]. L-tryptophan reversible transport via proton symport, periplasmatic, no gene assigned.
- thiomethyl-sulphoxide-acetaminophen-glucuronide [extracellular space] ⇌ thiomethyl-sulphoxide-acetaminophen-glucuronide [periplasm]. thiomethyl-sulphoxide-acetaminophen-glucuronide diffusion extracellular to periplasm, no gene assigned.
- H+ [periplasm] + thiomethyl-sulphoxide-acetaminophen-glucuronide [periplasm] → H+ [cytosol] + thiomethyl-sulphoxide-acetaminophen-glucuronide [cytosol]. Glucuronate transport in via proton symport thiomethyl-sulphoxide-acetaminophen-glucuronide, periplasmatic, no gene assigned.
- thiosulfate(2-) [extracellular space] ⇌ thiosulfate(2-) [periplasm]. thiosulfate(2-) diffusion extracellular to periplasm, no gene assigned.
- ATP [cytosol] + H2O [cytosol] + thiosulfate(2-) [periplasm] → ADP [cytosol] + H+ [cytosol] + phosphate [cytosol] + thiosulfate(2-) [cytosol]. thiosulfate transport via ABC system, periplasmatic (EC 3.6.3.25), no gene assigned.
- Tyr-194 of apo-glycogenin protein (primer for glycogen synthesis) [extracellular space] ⇌ Tyr-194 of apo-glycogenin protein (primer for glycogen synthesis) [periplasm]. Tyr-194 of apo-glycogenin protein (primer for glycogen synthesis) diffusion extracellular to periplasm, no gene assigned.
- Uridine [extracellular space] ⇌ Uridine [periplasm]. Uridine diffusion extracellular to periplasm, no gene assigned.
- H+ [periplasm] + Uridine [periplasm] ⇌ H+ [cytosol] + Uridine [cytosol]. Uridine Transport in via Proton Symport Reversible, periplasmatic, no gene assigned.
- L-valine [extracellular space] ⇌ L-valine [periplasm]. L-valine diffusion extracellular to periplasm, no gene assigned.
- H+ [periplasm] + L-valine [periplasm] ⇌ H+ [cytosol] + L-valine [cytosol]. L-valine reversible transport via proton symport, periplasmatic, no gene assigned.
- Oat spelt xylan [extracellular space] ⇌ Oat spelt xylan [periplasm]. Oat spelt xylan, MW 79200 (DOI: 10.1002/masy.200551405) = 528 xyl_D diffusion extracellular to periplasm, no gene assigned.
- Xyloglucan [extracellular space] ⇌ Xyloglucan [periplasm]. Xyluglucan, PMID:16663672, Fry SC 1989. 600 glc_D, 360 xyl_D, 108 gal, 60 fuc_L, 6 arab_L diffusion extracellular to periplasm, no gene assigned.
- aldehydo-D-xylose [extracellular space] ⇌ aldehydo-D-xylose [periplasm]. aldehydo-D-xylose diffusion extracellular to periplasm, no gene assigned.
- ATP [cytosol] + H2O [cytosol] + aldehydo-D-xylose [periplasm] → ADP [cytosol] + H+ [cytosol] + phosphate [cytosol] + aldehydo-D-xylose [cytosol]. D-xylose transport via ABC system, periplasmatic, no gene assigned.
- aldehydo-D-xylose [periplasm] ⇌ aldehydo-D-xylose [cytosol]. D-Xylose Reversible Transport, periplasmatic, no gene assigned.
- Zinc [extracellular space] ⇌ Zinc [periplasm]. Zinc diffusion extracellular to periplasm, no gene assigned.
- ATP [cytosol] + H2O [cytosol] + Zinc [periplasm] → ADP [cytosol] + H+ [cytosol] + phosphate [cytosol] + Zinc [cytosol]. zinc transport via ABC system, periplasmatic (EC 3.6.3.5), no gene assigned.

Subsystem: Transport, periplasmatic